A KEGG organism pathway
Organism: Yersinia pseudotuberculosis PB1/+ (serotype 1B) (Prokaryotes > Bacteria > Enterobacteria > Yersinia) (part 5 of 9)
Derived from the reference map by orthology, which does not show that the pathway is active here.

Reaction sequence 68:
(1) L-Serine <=> O-Acetyl-L-serine. L-Serine + Acetyl-CoA <=> O-Acetyl-L-serine + CoA (R00586, EC 2.3.1.30). Catalysed by serine O-acetyltransferase: YPTS_0067.
(2) O-Acetyl-L-serine + Hydrogen sulfide <=> L-Cysteine. O-Acetyl-L-serine + Hydrogen sulfide <=> L-Cysteine + Acetate (R00897, EC 2.5.1.47). Catalysed by cysteine synthase: YPTS_1010, YPTS_2814.

Reaction sequence 69:
(1) L-Glutamate <=> gamma-L-Glutamyl-L-cysteine. ATP + L-Glutamate + L-Cysteine <=> ADP + Orthophosphate + gamma-L-Glutamyl-L-cysteine (R00894, EC 6.3.2.2). Catalysed by glutamate---cysteine ligase: YPTS_0865.
(2) gamma-L-Glutamyl-L-cysteine <=> Glutathione. ATP + gamma-L-Glutamyl-L-cysteine + Glycine <=> ADP + Orthophosphate + Glutathione (R00497, EC 6.3.2.3). Catalysed by glutathione synthase: YPTS_3340.

Reaction sequence 70:
(1) Acetyl-CoA <=> Acetyl phosphate. Acetyl-CoA + Orthophosphate <=> CoA + Acetyl phosphate (R00230, EC 2.3.1.8). Catalysed by phosphate acetyltransferase: YPTS_2692.
(2) Acetyl phosphate <=> Acetate. ATP + Acetate <=> ADP + Acetyl phosphate (R00315, EC 2.7.2.1). Catalysed by acetate kinase: YPTS_2691.

Reaction sequence 71:
(1) Starch <=> D-Glucose 1-phosphate. Starch + Orthophosphate <=> Amylose + D-Glucose 1-phosphate (R02111, EC 2.4.1.1). Catalysed by glycogen phosphorylase: YPTS_3971, YPTS_3980; 4-alpha-glucanotransferase: YPTS_3970; glycogen debranching enzyme: YPTS_3983.
(2) D-Glucose 1-phosphate <=> D-Glucose 6-phosphate (R08639, EC 5.4.2.2). Catalysed by phosphoglucomutase: YPTS_3039.

Reaction sequence 72:
(1) L-Proline <=> (S)-1-Pyrroline-5-carboxylate. L-Proline + Quinone <=> (S)-1-Pyrroline-5-carboxylate + Hydroquinone (R01253, EC 1.5.5.2). Catalysed by RHH-type transcriptional regulator, proline utilization regulon repressor / proline dehydrogenase / delta 1-pyrroline-5-carboxylate dehydrogenase: YPTS_1854.
(2) (S)-1-Pyrroline-5-carboxylate <=> L-Glutamate 5-semialdehyde. L-Glutamate 5-semialdehyde <=> (S)-1-Pyrroline-5-carboxylate + H2O (R03314). Non-enzymatic.
(3) L-Glutamate 5-semialdehyde <=> L-Glutamate. L-Glutamate 5-semialdehyde + NADP+ + H2O <=> L-Glutamate + NADPH + H+ (R13148, EC 1.2.1.88). Catalysed by RHH-type transcriptional regulator, proline utilization regulon repressor / proline dehydrogenase / delta 1-pyrroline-5-carboxylate dehydrogenase: YPTS_1854.

Reaction sequence 73:
(1) UDP-N-acetyl-alpha-D-glucosamine <=> UDP-N-acetyl-D-mannosamine (R00420, EC 5.1.3.14). Catalysed by UDP-N-acetylglucosamine 2-epimerase (non-hydrolysing): YPTS_0182.
(2) UDP-N-acetyl-D-mannosamine <=> UDP-N-acetyl-D-mannosaminouronate. UDP-N-acetyl-D-mannosamine + 2 NAD+ + H2O <=> UDP-N-acetyl-D-mannosaminouronate + 2 NADH + 2 H+ (R03317, EC 1.1.1.336). Catalysed by UDP-N-acetyl-D-mannosaminuronic acid dehydrogenase: YPTS_0183.

Reaction sequence 74 (genes listed for only part of it):
(1) CO2 + D-Ribulose 1,5-bisphosphate <=> 3-Phospho-D-glycerate. Reaction R00024. No gene is listed for this step.
(2) 3-Phospho-D-glycerate <=> 3-Phospho-D-glyceroyl phosphate. Reaction R01512 (YPTS_3328), as in step 7 of reaction sequence 12.
(3) 3-Phospho-D-glyceroyl phosphate <=> D-Glyceraldehyde 3-phosphate. Reaction R01061 (YPTS_2146), as in step 6 of reaction sequence 12.
(4) D-Glyceraldehyde 3-phosphate <=> Glycerone phosphate. Reaction R01015 (YPTS_0085), as in step 5 of reaction sequence 12.
(5) D-Glyceraldehyde 3-phosphate + Glycerone phosphate <=> D-Fructose 1,6-bisphosphate. Reaction R01068 (YPTS_3327, YPTS_4002), as in step 4 of reaction sequence 12.
(6) D-Fructose 1,6-bisphosphate <=> D-Fructose 6-phosphate. Reaction R00762 (YPTS_0089, YPTS_0486), as in step 8 of reaction sequence 20.
(7) D-Fructose 6-phosphate + D-Glyceraldehyde 3-phosphate <=> D-Erythrose 4-phosphate + D-Xylulose 5-phosphate. Reaction R01067 (YPTS_0851, YPTS_0852, YPTS_3330), as in step 8 of reaction sequence 5.
(8) D-Erythrose 4-phosphate + Glycerone phosphate <=> Sedoheptulose 1,7-bisphosphate. Sedoheptulose 1,7-bisphosphate <=> Glycerone phosphate + D-Erythrose 4-phosphate (R01829, EC 4.1.2.13). Catalysed by fructose-bisphosphate aldolase, class II: YPTS_3327, YPTS_4002.
(9) From the product of step 7: D-Erythrose 4-phosphate + D-Fructose 6-phosphate <=> Sedoheptulose 7-phosphate + D-Glyceraldehyde 3-phosphate. Reaction R08575 (YPTS_0630), as in step 7 of reaction sequence 5.
(10) From the product of step 8: Sedoheptulose 1,7-bisphosphate <=> Sedoheptulose 7-phosphate. Reaction R01845. No gene is listed for this step.
(11) Sedoheptulose 7-phosphate + D-Glyceraldehyde 3-phosphate <=> D-Ribose 5-phosphate + D-Xylulose 5-phosphate. Reaction R01641 (YPTS_0851, YPTS_0852, YPTS_3330), as in step 6 of reaction sequence 5.
(12) D-Ribose 5-phosphate <=> D-Ribulose 5-phosphate. Reaction R01056 (YPTS_3322, YPTS_0813), as in step 5 of reaction sequence 5.
(13) From the product of step 11: D-Xylulose 5-phosphate <=> D-Ribulose 5-phosphate. Reaction R01529 (YPTS_3941), as in step 4 of reaction sequence 5.
(14) D-Ribulose 5-phosphate <=> D-Ribulose 1,5-bisphosphate. ATP + D-Ribulose 5-phosphate <=> ADP + D-Ribulose 1,5-bisphosphate (R01523, EC 2.7.1.19). Catalysed by phosphoribulokinase: YPTS_3918.

Reaction sequence 75 (genes listed for only part of it):
(1) Acetyl-CoA <=> Pyruvate. Reaction R01196 (YPTS_2329), as in the alternative to steps 1-3 of reaction sequence 54. Alternatively: Reaction R10866 (YPTS_2329), as in the alternative to steps 1-3 of reaction sequence 54.
(2) Pyruvate <=> Phosphoenolpyruvate. ATP + Pyruvate + H2O <=> AMP + Phosphoenolpyruvate + Orthophosphate (R00199, EC 2.7.9.2). Catalysed by pyruvate, water dikinase: YPTS_2393.
(3) Phosphoenolpyruvate <=> Oxaloacetate. Orthophosphate + Oxaloacetate <=> H2O + Phosphoenolpyruvate + CO2 (R00345, EC 4.1.1.31). Catalysed by phosphoenolpyruvate carboxylase: YPTS_0113.
(4) Oxaloacetate <=> (S)-Malate. Reaction R00342 (YPTS_0490), as in step 10 of reaction sequence 6.
(5) (S)-Malate <=> Fumarate. Reaction R01082 (YPTS_0831, YPTS_2257), as in step 9 of reaction sequence 6.
(6) Fumarate <=> Succinate. Reaction R02164 (YPTS_1222, YPTS_1223, YPTS_1220, YPTS_1221, YPTS_0439, YPTS_0438, YPTS_0437, YPTS_0436), as in step 8 of reaction sequence 6.
(7) Succinate <=> Succinyl-CoA. Reaction R00405 (YPTS_1227, YPTS_1226), as in step 7 of reaction sequence 6.
(8) Succinyl-CoA <=> 2-Oxoglutarate. Reaction R01197. No gene is listed for this step.
(9) 2-Oxoglutarate <=> Isocitrate. Reaction R00267 (YPTS_2510), as in step 3 of reaction sequence 6.
(10) Isocitrate <=> cis-Aconitate. Reaction R01900 (YPTS_0746, YPTS_2213), as in step 2 of reaction sequence 6.
(11) cis-Aconitate <=> Citrate. Reaction R01325 (YPTS_0746, YPTS_2213), as in step 2 of reaction sequence 6.
(12) Citrate <=> (3S)-Citryl-CoA. Reaction R01322. No gene is listed for this step.
(13) (3S)-Citryl-CoA <=> Oxaloacetate + Acetyl-CoA. Reaction R00354. No gene is listed for this step.

Reaction sequence 76 (genes listed for only part of it):
(1) D-Glyceraldehyde 3-phosphate + Pyruvate <=> 1-Deoxy-D-xylulose 5-phosphate. Pyruvate + D-Glyceraldehyde 3-phosphate <=> 1-Deoxy-D-xylulose 5-phosphate + CO2 (R05636, EC 2.2.1.7). Catalysed by 1-deoxy-D-xylulose-5-phosphate synthase: YPTS_0980.
(2) 1-Deoxy-D-xylulose 5-phosphate <=> 2-C-Methyl-D-erythritol 4-phosphate. 2-C-Methyl-D-erythritol 4-phosphate + NADP+ <=> 1-Deoxy-D-xylulose 5-phosphate + NADPH + H+ (R05688, EC 1.1.1.267). Catalysed by 1-deoxy-D-xylulose-5-phosphate reductoisomerase: YPTS_3119.
(3) 2-C-Methyl-D-erythritol 4-phosphate <=> 4-(Cytidine 5'-diphospho)-2-C-methyl-D-erythritol. 2-C-Methyl-D-erythritol 4-phosphate + CTP <=> 4-(Cytidine 5'-diphospho)-2-C-methyl-D-erythritol + Diphosphate (R05633, EC 2.7.7.60). Catalysed by 2-C-methyl-D-erythritol 4-phosphate cytidylyltransferase: YPTS_0804.
(4) 4-(Cytidine 5'-diphospho)-2-C-methyl-D-erythritol <=> 2-Phospho-4-(cytidine 5'-diphospho)-2-C-methyl-D-erythritol. 4-(Cytidine 5'-diphospho)-2-C-methyl-D-erythritol + ATP <=> 2-Phospho-4-(cytidine 5'-diphospho)-2-C-methyl-D-erythritol + ADP (R05634, EC 2.7.1.148). Catalysed by 4-diphosphocytidyl-2-C-methyl-D-erythritol kinase: YPTS_2060.
(5) 2-Phospho-4-(cytidine 5'-diphospho)-2-C-methyl-D-erythritol <=> 2-C-Methyl-D-erythritol 2,4-cyclodiphosphate. 2-Phospho-4-(cytidine 5'-diphospho)-2-C-methyl-D-erythritol <=> 2-C-Methyl-D-erythritol 2,4-cyclodiphosphate + CMP (R05637, EC 4.6.1.12). Catalysed by 2-C-methyl-D-erythritol 2,4-cyclodiphosphate synthase: YPTS_0805.
(6) 2-C-Methyl-D-erythritol 2,4-cyclodiphosphate <=> 1-Hydroxy-2-methyl-2-butenyl 4-diphosphate. 2-C-Methyl-D-erythritol 2,4-cyclodiphosphate + 2 Reduced ferredoxin <=> 1-Hydroxy-2-methyl-2-butenyl 4-diphosphate + H2O + 2 Oxidized ferredoxin (R08689, EC 1.17.7.1). Catalysed by (E)-4-hydroxy-3-methylbut-2-enyl-diphosphate synthase: YPTS_2950. Alternatively: 1-Hydroxy-2-methyl-2-butenyl 4-diphosphate + H2O + Oxidized flavodoxin <=> 2-C-Methyl-D-erythritol 2,4-cyclodiphosphate + Reduced flavodoxin (R10859, EC 1.17.7.3). Catalysed by (E)-4-hydroxy-3-methylbut-2-enyl-diphosphate synthase: YPTS_2950.
(7) 1-Hydroxy-2-methyl-2-butenyl 4-diphosphate <=> Isopentenyl diphosphate. 1-Hydroxy-2-methyl-2-butenyl 4-diphosphate + 2 Reduced ferredoxin + 2 H+ <=> Isopentenyl diphosphate + 2 Oxidized ferredoxin + H2O (R05884, EC 1.17.7.4). Catalysed by 4-hydroxy-3-methylbut-2-en-1-yl diphosphate reductase: YPTS_0644.
(8) Isopentenyl diphosphate <=> Dimethylallyl diphosphate. Reaction R01123. No gene is listed for this step.

Reaction sequence 77 (genes listed for only part of it):
(1) Malonyl-[acyl-carrier protein] <=> Malonyl-[acp] methyl ester. S-Adenosyl-L-methionine + Malonyl-[acyl-carrier protein] <=> S-Adenosyl-L-homocysteine + Malonyl-[acp] methyl ester (R09543, EC 2.1.1.197). Catalysed by malonyl-CoA O-methyltransferase: YPTS_1263.
(2) Malonyl-[acp] methyl ester <=> 3-Ketoglutaryl-[acp] methyl ester. Malonyl-[acp] methyl ester + Malonyl-[acyl-carrier protein] <=> 3-Ketoglutaryl-[acp] methyl ester + CO2 + Acyl-carrier protein (R10115, EC 2.3.1.179, 2.3.1.41). Catalysed by 3-oxoacyl-[acyl-carrier-protein] synthase I: YPTS_1580, YPTS_2721; 3-oxoacyl-[acyl-carrier-protein] synthase II: YPTS_1554, YPTS_2557.
(3) 3-Ketoglutaryl-[acp] methyl ester <=> 3-Hydroxyglutaryl-[acp] methyl ester. 3-Ketoglutaryl-[acp] methyl ester + NADPH + H+ <=> 3-Hydroxyglutaryl-[acp] methyl ester + NADP+ (R10116, EC 1.1.1.100). Catalysed by 3-oxoacyl-[acyl-carrier protein] reductase: YPTS_1581, YPTS_2559.
(4) 3-Hydroxyglutaryl-[acp] methyl ester <=> Enoylglutaryl-[acp] methyl ester. 3-Hydroxyglutaryl-[acp] methyl ester <=> Enoylglutaryl-[acp] methyl ester + H2O (R10117, EC 4.2.1.59). Catalysed by 3-hydroxyacyl-[acyl-carrier-protein] dehydratase: YPTS_1579, YPTS_3112.
(5) Enoylglutaryl-[acp] methyl ester <=> Glutaryl-[acp] methyl ester. Reaction R10118. No gene is listed for this step.
(6) Glutaryl-[acp] methyl ester <=> 3-Ketopimeloyl-[acp] methyl ester. Glutaryl-[acp] methyl ester + Malonyl-[acyl-carrier protein] <=> 3-Ketopimeloyl-[acp] methyl ester + CO2 + Acyl-carrier protein (R10119, EC 2.3.1.179, 2.3.1.41). Catalysed by 3-oxoacyl-[acyl-carrier-protein] synthase I: YPTS_1580, YPTS_2721; 3-oxoacyl-[acyl-carrier-protein] synthase II: YPTS_1554, YPTS_2557.
(7) 3-Ketopimeloyl-[acp] methyl ester <=> 3-Hydroxypimeloyl-[acp] methyl ester. 3-Ketopimeloyl-[acp] methyl ester + NADPH + H+ <=> 3-Hydroxypimeloyl-[acp] methyl ester + NADP+ (R10120, EC 1.1.1.100). Catalysed by 3-oxoacyl-[acyl-carrier protein] reductase: YPTS_1581, YPTS_2559.
(8) 3-Hydroxypimeloyl-[acp] methyl ester <=> Enoylpimeloyl-[acp] methyl ester. 3-Hydroxypimeloyl-[acp] methyl ester <=> Enoylpimeloyl-[acp] methyl ester + H2O (R10121, EC 4.2.1.59). Catalysed by 3-hydroxyacyl-[acyl-carrier-protein] dehydratase: YPTS_1579, YPTS_3112.
(9) Enoylpimeloyl-[acp] methyl ester <=> Pimeloyl-[acyl-carrier protein] methyl ester. Reaction R10122. No gene is listed for this step.
(10) Pimeloyl-[acyl-carrier protein] methyl ester <=> Pimeloyl-[acyl-carrier protein]. Pimeloyl-[acyl-carrier protein] methyl ester + H2O <=> Pimeloyl-[acyl-carrier protein] + Methanol (R09725, EC 3.1.1.85). Catalysed by pimeloyl-[acyl-carrier protein] methyl ester esterase: YPTS_3967.

Reaction sequence 78 (genes listed for only part of it):
(1) D-Glucose 1-phosphate <=> CDP-glucose. CTP + D-Glucose 1-phosphate <=> Diphosphate + CDP-glucose (R00956, EC 2.7.7.33). Catalysed by glucose-1-phosphate cytidylyltransferase: YPTS_1042.
(2) CDP-glucose <=> CDP-4-dehydro-6-deoxy-D-glucose. CDP-glucose <=> CDP-4-dehydro-6-deoxy-D-glucose + H2O (R02426, EC 4.2.1.45). Catalysed by CDP-glucose 4,6-dehydratase: YPTS_1043.
(3) CDP-4-dehydro-6-deoxy-D-glucose <=> CDP-4-dehydro-3,6-dideoxy-D-glucose. CDP-4-dehydro-3,6-dideoxy-D-glucose + NAD+ + H2O <=> CDP-4-dehydro-6-deoxy-D-glucose + NADH + H+ (R03391, EC 1.17.1.1). Catalysed by CDP-4-dehydro-6-deoxyglucose reductase, E3: YPTS_1041; CDP-4-dehydro-6-deoxyglucose reductase, E1: YPTS_1044. Alternatively: CDP-4-dehydro-3,6-dideoxy-D-glucose + NADP+ + H2O <=> CDP-4-dehydro-6-deoxy-D-glucose + NADPH + H+ (R03392, EC 1.17.1.1). Catalysed by CDP-4-dehydro-6-deoxyglucose reductase, E3: YPTS_1041; CDP-4-dehydro-6-deoxyglucose reductase, E1: YPTS_1044.
(4) CDP-4-dehydro-3,6-dideoxy-D-glucose <=> CDP-3,6-dideoxy-D-glucose. CDP-3,6-dideoxy-D-glucose + NADP+ <=> CDP-4-dehydro-3,6-dideoxy-D-glucose + NADPH + H+ (R04265, EC 1.1.1.342). Catalysed by CDP-paratose synthetase: YPTS_1045.
(5) CDP-3,6-dideoxy-D-glucose <=> CDP-3,6-dideoxy-D-mannose. Reaction R04266. No gene is listed for this step.

Reaction sequence 79 (genes listed for only part of it):
(1) Oxaloacetate + Propanoyl-CoA <=> 2-Methylcitrate. Reaction R00931. No gene is listed for this step.
(2) 2-Methylcitrate <=> 2-Methyl-trans-aconitate. Reaction R11263. No gene is listed for this step.
(3) 2-Methyl-trans-aconitate <=> (Z)-But-2-ene-1,2,3-tricarboxylate. Reaction R11264. No gene is listed for this step.
(4) (Z)-But-2-ene-1,2,3-tricarboxylate <=> (2S,3R)-3-Hydroxybutane-1,2,3-tricarboxylate. (2S,3R)-3-Hydroxybutane-1,2,3-tricarboxylate <=> (Z)-But-2-ene-1,2,3-tricarboxylate + H2O (R04425, EC 4.2.1.99). Catalysed by aconitate hydratase 2 / 2-methylisocitrate dehydratase: YPTS_0746; aconitate hydratase A / 2-methylisocitrate dehydratase: YPTS_2213.
(5) (2S,3R)-3-Hydroxybutane-1,2,3-tricarboxylate <=> Succinate. (2S,3R)-3-Hydroxybutane-1,2,3-tricarboxylate <=> Pyruvate + Succinate (R00409, EC 4.1.3.30). Catalysed by isocitrate/methylisocitrate lyase: YPTS_3842.
(6) Succinate <=> Fumarate. Reaction R02164 (YPTS_1222, YPTS_1223, YPTS_1220, YPTS_1221, YPTS_0439, YPTS_0438, YPTS_0437, YPTS_0436), as in step 8 of reaction sequence 6.
(7) Fumarate <=> (S)-Malate. Reaction R01082 (YPTS_0831, YPTS_2257), as in step 9 of reaction sequence 6.
(8) (S)-Malate <=> Oxaloacetate. Reaction R00342 (YPTS_0490), as in step 10 of reaction sequence 6.

Reaction sequence 80 (genes listed for only part of it):
(1) AMP <=> IMP. Reaction R00181. No gene is listed for this step.
(2) IMP <=> Inosine. IMP + H2O <=> Inosine + Orthophosphate (R01126, EC 3.1.3.5, 3.1.3.-). Catalysed by 5'-nucleotidase: YPTS_1174; 5'/3'-nucleotidase: YPTS_0807; GMP/IMP 5'-nucleotidase: YPTS_3955.
(3) From the substrate of step 1: AMP <=> Adenosine. AMP + H2O <=> Adenosine + Orthophosphate (R00183, EC 3.1.3.5). Catalysed by 5'-nucleotidase: YPTS_1174; 5'/3'-nucleotidase: YPTS_0807.
(4) Adenosine <=> Inosine. Adenosine + H2O <=> Inosine + Ammonia (R01560, EC 3.5.4.4). Catalysed by adenosine deaminase: YPTS_2250; purine-nucleoside/S-methyl-5'-thioadenosine phosphorylase / adenosine deaminase: YPTS_0886.
(5) Inosine <=> Hypoxanthine. Inosine + Orthophosphate <=> Hypoxanthine + alpha-D-Ribose 1-phosphate (R01863, EC 2.4.2.1). Catalysed by purine-nucleoside phosphorylase: YPTS_1281; purine-nucleoside phosphorylase: YPTS_0606; purine-nucleoside/S-methyl-5'-thioadenosine phosphorylase / adenosine deaminase: YPTS_0886; purine/pyrimidine-nucleoside phosphorylase: YPTS_0953.
(6) Hypoxanthine <=> Xanthine. Reaction R01768 or R01769. No gene is listed for this step.
(7) Xanthine <=> Urate. Reaction R02103 or R02107. No gene is listed for this step.

Reaction sequence 81 (genes listed for only part of it):
(1) L-Glutamate <=> 4-Aminobutanoate. Reaction R00261. No gene is listed for this step.
(2) 4-Aminobutanoate <=> Succinate semialdehyde. 4-Aminobutanoate + 2-Oxoglutarate <=> Succinate semialdehyde + L-Glutamate (R01648, EC 2.6.1.19). Catalysed by 4-aminobutyrate aminotransferase: YPTS_2916.
(3) Succinate semialdehyde <=> Succinate. Succinate semialdehyde + NAD+ + H2O <=> Succinate + NADH + H+ (R00713, EC 1.2.1.16). Catalysed by succinate-semialdehyde dehydrogenase / glutarate-semialdehyde dehydrogenase: YPTS_1415, YPTS_3731. Alternatively: Succinate semialdehyde + NADP+ + H2O <=> Succinate + NADPH + H+ (R00714, EC 1.2.1.16, 1.2.1.79). Catalysed by succinate-semialdehyde dehydrogenase / glutarate-semialdehyde dehydrogenase: YPTS_1415, YPTS_3731.

Reaction sequence 82 (genes listed for only part of it):
(1) Tetrahydrofolate <=> 5,10-Methylenetetrahydrofolate. 5,10-Methylenetetrahydrofolate + Glycine + H2O <=> Tetrahydrofolate + L-Serine (R00945, EC 2.1.2.1). Catalysed by glycine hydroxymethyltransferase: YPTS_2978.
(2) 5,10-Methylenetetrahydrofolate <=> 5,10-Methenyltetrahydrofolate. 5,10-Methylenetetrahydrofolate + NADP+ <=> 5,10-Methenyltetrahydrofolate + NADPH (R01220, EC 1.5.1.5). Catalysed by methylenetetrahydrofolate dehydrogenase (NADP+) / methenyltetrahydrofolate cyclohydrolase: YPTS_1085.
(3) 5,10-Methenyltetrahydrofolate <=> 10-Formyltetrahydrofolate. 5,10-Methenyltetrahydrofolate + H2O <=> 10-Formyltetrahydrofolate + H+ (R01655, EC 3.5.4.9). Catalysed by methylenetetrahydrofolate dehydrogenase (NADP+) / methenyltetrahydrofolate cyclohydrolase: YPTS_1085.
(4) 10-Formyltetrahydrofolate <=> Tetrahydrofolate. Reaction R00943. No gene is listed for this step.

Reaction sequence 83 (genes listed for only part of it):
(1) Pyruvate <=> (R)-2-Methylmalate. Reaction R07399. No gene is listed for this step.
(2) (R)-2-Methylmalate <=> 2-Methylmaleate. (R)-2-Methylmalate <=> 2-Methylmaleate + H2O (R03896, EC 4.2.1.35). Catalysed by 3-isopropylmalate/(R)-2-methylmalate dehydratase large subunit: YPTS_0696; 3-isopropylmalate/(R)-2-methylmalate dehydratase small subunit: YPTS_0695.
(3) 2-Methylmaleate <=> D-erythro-3-Methylmalate. 2-Methylmaleate + H2O <=> D-erythro-3-Methylmalate (R03898, EC 4.2.1.35). Catalysed by 3-isopropylmalate/(R)-2-methylmalate dehydratase large subunit: YPTS_0696; 3-isopropylmalate/(R)-2-methylmalate dehydratase small subunit: YPTS_0695.
(4) D-erythro-3-Methylmalate <=> 2-Oxobutanoate. 2-Oxobutanoate + CO2 + NADH + H+ <=> D-erythro-3-Methylmalate + NAD+ (R00994, EC 1.1.1.85). Catalysed by 3-isopropylmalate dehydrogenase: YPTS_0697.

Reaction sequence 84 (genes listed for only part of it):
(1) Ascorbate <=> L-Ascorbate 6-phosphate. Protein N(pi)-phospho-L-histidine + Ascorbate <=> Protein histidine + L-Ascorbate 6-phosphate (R07671, EC 2.7.1.194). Catalysed by ascorbate PTS system EIIA or EIIAB component: YPTS_2694; ascorbate PTS system EIIB component: YPTS_2695; ascorbate PTS system EIIC component: YPTS_2696.
(2) L-Ascorbate 6-phosphate <=> 3-Dehydro-L-gulonate 6-phosphate. Reaction R07677. No gene is listed for this step.
(3) 3-Dehydro-L-gulonate 6-phosphate <=> L-Xylulose 5-phosphate. Reaction R07125. No gene is listed for this step.
(4) L-Xylulose 5-phosphate <=> L-Ribulose 5-phosphate. L-Ribulose 5-phosphate <=> L-Xylulose 5-phosphate (R03244, EC 5.1.3.22). Catalysed by L-ribulose-5-phosphate 3-epimerase: YPTS_0833.
(5) L-Ribulose 5-phosphate <=> D-Xylulose 5-phosphate (R05850, EC 5.1.3.4). Catalysed by L-ribulose-5-phosphate 4-epimerase: YPTS_0839, YPTS_2222.

Reaction sequence 85 (genes listed for only part of it):
(1) L-Methionine <=> S-Adenosyl-L-methionine. Reaction R00177 (YPTS_3335), as in step 1 of reaction sequence 8.
(2) S-Adenosyl-L-methionine <=> S-Adenosyl-L-homocysteine. Reaction R10404. No gene is listed for this step.
(3) S-Adenosyl-L-homocysteine <=> S-Ribosyl-L-homocysteine. S-Adenosyl-L-homocysteine + H2O <=> S-Ribosyl-L-homocysteine + Adenine (R00194, EC 3.2.2.9). Catalysed by adenosylhomocysteine nucleosidase: YPTS_0780.
(4) S-Ribosyl-L-homocysteine <=> L-Homocysteine. S-Ribosyl-L-homocysteine <=> (S)-4,5-Dihydroxypentane-2,3-dione + L-Homocysteine (R01291, EC 4.4.1.21). Catalysed by S-ribosylhomocysteine lyase: YPTS_0866.
(5) L-Homocysteine <=> L-Cystathionine. Reaction R10305. No gene is listed for this step.
(6) L-Cystathionine <=> L-Cysteine. Reaction R01001. No gene is listed for this step.

Reaction sequence 86 (genes listed for only part of it):
(1) 5-(2-Hydroxyethyl)-4-methylthiazole <=> 4-Methyl-5-(2-phosphooxyethyl)thiazole. Reaction R04448. No gene is listed for this step.
(2) New starting compound: 4-Amino-5-hydroxymethyl-2-methylpyrimidine <=> 4-Amino-2-methyl-5-(phosphooxymethyl)pyrimidine. ATP + 4-Amino-5-hydroxymethyl-2-methylpyrimidine <=> ADP + 4-Amino-2-methyl-5-(phosphooxymethyl)pyrimidine (R03471, EC 2.7.1.49). Catalysed by hydroxymethylpyrimidine/phosphomethylpyrimidine kinase: YPTS_2930.
(3) 4-Amino-2-methyl-5-(phosphooxymethyl)pyrimidine <=> 4-Amino-5-hydroxymethyl-2-methylpyrimidine diphosphate. Reaction R04509 (YPTS_2930), as in step 7 of reaction sequence 18.
(4) 4-Amino-5-hydroxymethyl-2-methylpyrimidine diphosphate + 4-Methyl-5-(2-phosphooxyethyl)thiazole <=> Thiamin monophosphate. 4-Amino-5-hydroxymethyl-2-methylpyrimidine diphosphate + 4-Methyl-5-(2-phosphooxyethyl)thiazole <=> Diphosphate + Thiamin monophosphate (R03223, EC 2.5.1.3). Catalysed by thiamine-phosphate pyrophosphorylase: YPTS_0310.

Reaction sequence 87 (genes listed for only part of it):
(1) Dimethylallyl diphosphate + Isopentenyl diphosphate <=> Geranyl diphosphate. Dimethylallyl diphosphate + Isopentenyl diphosphate <=> Diphosphate + Geranyl diphosphate (R01658, EC 2.5.1.1). Catalysed by farnesyl diphosphate synthase: YPTS_0981.
(2) Geranyl diphosphate + Isopentenyl diphosphate <=> trans,trans-Farnesyl diphosphate. Geranyl diphosphate + Isopentenyl diphosphate <=> Diphosphate + trans,trans-Farnesyl diphosphate (R02003, EC 2.5.1.10). Catalysed by farnesyl diphosphate synthase: YPTS_0981.
(3) trans,trans-Farnesyl diphosphate + Isopentenyl diphosphate <=> Geranylgeranyl diphosphate. Reaction R02061. No gene is listed for this step.

Reaction sequence 88 (genes listed for only part of it):
(1) L-Histidine <=> D-Histidine. Reaction R12313. No gene is listed for this step.
(2) D-Histidine <=> (2S)-2-Amino-4-{[(1R)-1-carboxy-2-(1H-imidazol-4-yl)ethyl]amino}butanoate. S-Adenosyl-L-methionine + D-Histidine <=> (2S)-2-Amino-4-{[(1R)-1-carboxy-2-(1H-imidazol-4-yl)ethyl]amino}butanoate + 5'-Methylthioadenosine (R12341, EC 2.5.1.152). Catalysed by histidine 2-aminobutanoyltransferase: YPTS_1471.
(3) (2S)-2-Amino-4-{[(1R)-1-carboxy-2-(1H-imidazol-4-yl)ethyl]amino}butanoate <=> Staphylopine. Staphylopine + NADP+ + H2O <=> (2S)-2-Amino-4-{[(1R)-1-carboxy-2-(1H-imidazol-4-yl)ethyl]amino}butanoate + Pyruvate + NADPH + H+ (R12237, EC 1.5.1.52). Catalysed by staphylopine/pseudopaline/yersinopine dehydrogenase: YPTS_1472.

Reaction sequence 89 (genes listed for only part of it):
(1) GMP <=> Guanosine. GMP + H2O <=> Guanosine + Orthophosphate (R01227, EC 3.1.3.5, 3.1.3.-). Catalysed by 5'-nucleotidase: YPTS_1174; 5'/3'-nucleotidase: YPTS_0807; GMP/IMP 5'-nucleotidase: YPTS_3955.
(2) Guanosine <=> Guanine. Guanosine + Orthophosphate <=> Guanine + alpha-D-Ribose 1-phosphate (R02147, EC 2.4.2.1). Catalysed by purine-nucleoside phosphorylase: YPTS_1281; purine-nucleoside phosphorylase: YPTS_0606; purine-nucleoside/S-methyl-5'-thioadenosine phosphorylase / adenosine deaminase: YPTS_0886; purine/pyrimidine-nucleoside phosphorylase: YPTS_0953.
(3) Guanine <=> Xanthine. Reaction R01676. No gene is listed for this step.
(4) Xanthine <=> Urate. Reaction R02103 or R02107. No gene is listed for this step.

Reaction sequence 90 (genes listed for only part of it):
(1) D-Fructose 6-phosphate <=> D-Mannose 6-phosphate. D-Mannose 6-phosphate <=> D-Fructose 6-phosphate (R00772, EC 5.3.1.8). Catalysed by mannose-6-phosphate isomerase: YPTS_2256.
(2) D-Mannose 6-phosphate <=> D-Mannose 1-phosphate (R01818, EC 5.4.2.8). Catalysed by phosphomannomutase: YPTS_2614.
(3) D-Mannose 1-phosphate <=> GDP-mannose. Reaction R00885. No gene is listed for this step.

Reaction sequence 91 (genes listed for only part of it):
(1) GDP-mannose <=> GDP-4-dehydro-6-deoxy-D-mannose. Reaction R00888. No gene is listed for this step.
(2) GDP-4-dehydro-6-deoxy-D-mannose <=> GDP-6-deoxy-D-mannose. GDP-6-deoxy-D-mannose + NAD+ <=> GDP-4-dehydro-6-deoxy-D-mannose + NADH + H+ (R03397, EC 1.1.1.281). Catalysed by GDP-4-dehydro-6-deoxy-D-mannose reductase: YPTS_1054. Alternatively: GDP-6-deoxy-D-mannose + NADP+ <=> GDP-4-dehydro-6-deoxy-D-mannose + NADPH + H+ (R03399, EC 1.1.1.281). Catalysed by GDP-4-dehydro-6-deoxy-D-mannose reductase: YPTS_1054.

Further reactions:
  3-Oxopropanoate <=> 3-Hydroxypropanoate. 3-Hydroxypropanoate + NADP+ <=> 3-Oxopropanoate + NADPH + H+ (R09289, EC 1.1.1.-). Catalysed by 3-hydroxy acid dehydrogenase / malonic semialdehyde reductase: YPTS_2266, YPTS_2269.
  3-Hydroxypropionyl-CoA <=> Propenoyl-CoA. 3-Hydroxypropionyl-CoA <=> Propenoyl-CoA + H2O (R03045, EC 4.2.1.17). Catalysed by 3-hydroxyacyl-CoA dehydrogenase / enoyl-CoA hydratase / 3-hydroxybutyryl-CoA epimerase: YPTS_2733; 3-hydroxyacyl-CoA dehydrogenase / enoyl-CoA hydratase / 3-hydroxybutyryl-CoA epimerase / enoyl-CoA isomerase: YPTS_0283.
  Propenoyl-CoA <=> Propanoyl-CoA. Propanoyl-CoA + NADP+ <=> Propenoyl-CoA + NADPH + H+ (R00919, EC 1.3.1.-). Catalysed by acrylyl-CoA reductase (NADPH): YPTS_3754.
  (3S)-Citramalyl-CoA <=> Acetyl-CoA + Pyruvate (R00237, EC 4.1.3.25). Catalysed by (S)-citramalyl-CoA lyase: YPTS_1975.
  2-Hydroxymuconate <=> gamma-Oxalocrotonate (R03966, EC 5.3.2.6). Catalysed by 4-oxalocrotonate tautomerase: YPTS_4044.
  Acetaldehyde <=> Acetyl-CoA. Acetaldehyde + CoA + NAD+ <=> Acetyl-CoA + NADH + H+ (R00228, EC 1.2.1.10). Catalysed by acetaldehyde dehydrogenase / alcohol dehydrogenase: YPTS_2171.
  2-Hydroxy-5-methyl-cis,cis-muconate <=> 2-Oxo-5-methyl-cis-muconate (R05389, EC 5.3.2.6). Catalysed by 4-oxalocrotonate tautomerase: YPTS_4044.
  3-Oxo-OPC8-CoA <=> OPC6-CoA. OPC6-CoA + Acetyl-CoA <=> CoA + 3-Oxo-OPC8-CoA (R07891, EC 2.3.1.16). Catalysed by acetyl-CoA acyltransferase: YPTS_0282, YPTS_2734.
  3-Oxo-OPC6-CoA <=> OPC4-CoA. OPC4-CoA + Acetyl-CoA <=> CoA + 3-Oxo-OPC6-CoA (R07895, EC 2.3.1.16). Catalysed by acetyl-CoA acyltransferase: YPTS_0282, YPTS_2734.
  3-Oxo-OPC4-CoA <=> (+)-7-Isojasmonic acid CoA. (+)-7-Isojasmonic acid CoA + Acetyl-CoA <=> CoA + 3-Oxo-OPC4-CoA (R07899, EC 2.3.1.16). Catalysed by acetyl-CoA acyltransferase: YPTS_0282, YPTS_2734.
  2-Oxoglutarate <=> L-Glutamate. L-Glutamate + NADP+ + H2O <=> 2-Oxoglutarate + Ammonia + NADPH + H+ (R00248, EC 1.4.1.13, 1.4.1.4). Catalysed by glutamate dehydrogenase (NADP+): YPTS_4027; glutamate synthase (NADPH) large chain: YPTS_3687; glutamate synthase (NADPH) small chain: YPTS_3688.
  Acetoacetyl-CoA + Acetyl-CoA <=> (S)-3-Hydroxy-3-methylglutaryl-CoA. (S)-3-Hydroxy-3-methylglutaryl-CoA + CoA <=> Acetyl-CoA + H2O + Acetoacetyl-CoA (R01978, EC 2.3.3.10). Catalysed by hydroxymethylglutaryl-CoA synthase: YPTS_1582.
  trans-Anhydromevalonate 5-phosphate <=> Isopentenyl phosphate. trans-Anhydromevalonate 5-phosphate <=> Isopentenyl phosphate + CO2 (R12895, EC 4.1.1.126). Catalysed by flavin prenyltransferase: YPTS_2706.
  5-Oxopentanoate <=> Glutarate. 5-Oxopentanoate + NAD+ + H2O <=> Glutarate + NADH + H+ (R02401, EC 1.2.1.20). Catalysed by succinate-semialdehyde dehydrogenase / glutarate-semialdehyde dehydrogenase: YPTS_1415, YPTS_3731.
  L-Lysine <=> D-Lysine (R00460, EC 5.1.1.10). Catalysed by amino-acid racemase: YPTS_2720; amino-acid racemase: YPTS_2470.
  L-2-Aminoadipate <=> 2-Oxoadipate. L-2-Aminoadipate + 2-Oxoglutarate <=> 2-Oxoadipate + L-Glutamate (R01939, EC 2.6.1.39). Catalysed by 2-aminoadipate transaminase: YPTS_1983.
  2-Oxoadipate <=> (R)-2-Hydroxyglutarate. 2-Oxoadipate + Oxygen <=> (R)-2-Hydroxyglutarate + CO2 (R13011, EC 1.13.11.93). Catalysed by 2-oxoadipate dioxygenase/decarboxylase: YPTS_1524.
  (R)-2-Hydroxyglutarate <=> 2-Oxoglutarate (R13036, EC 1.1.-.-). Catalysed by (R)-2-hydroxyglutarate dehydrogenase: YPTS_2390.
  Hydroxypyruvate <=> D-Glycerate. D-Glycerate + NAD+ <=> Hydroxypyruvate + NADH + H+ (R01388, EC 1.1.1.81). Catalysed by glyoxylate/hydroxypyruvate/2-ketogluconate reductase: YPTS_4127.
  D-Glycerate <=> 2-Phospho-D-glycerate. D-Glycerate + ATP <=> 2-Phospho-D-glycerate + ADP (R08572, EC 2.7.1.165). Catalysed by glycerate 2-kinase: YPTS_4035.
  2-Phosphoglycolate <=> Glycolate. 2-Phosphoglycolate + H2O <=> Glycolate + Orthophosphate (R01334, EC 3.1.3.18). Catalysed by phosphoglycolate phosphatase: YPTS_3940.
  Glyoxylate + L-Glutamate <=> 2-Oxoglutarate + Glycine. Glycine + 2-Oxoglutarate <=> Glyoxylate + L-Glutamate (R00372, EC 2.6.1.-). Catalysed by 2-aminoadipate transaminase: YPTS_1983.

The pathway described above: Metabolic pathways - Yersinia pseudotuberculosis PB1/+ (serotype 1B)
KEGG pathway ypb01100
